# Biosynthesis of secondary metabolites - Kerstersia gyiorum (part 2 of 2)
KEGG pathway kgy01110
Organism: Kerstersia gyiorum (Prokaryotes > Bacteria > Betaproteobacteria > Kerstersia)
Projected from a reference pathway through KEGG orthologs, so not all of it need apply to this organism.

## Further reactions
L-Arogenate <=> L-Phenylalanine. L-Arogenate <=> L-Phenylalanine + H2O + CO2 (R00691, EC 4.2.1.51, 4.2.1.91). Catalysed by cyclohexadienyl dehydratase: EHF36_17235; chorismate mutase / prephenate dehydratase: pheA.
3-Dehydroshikimate <=> 3,4-Dihydroxybenzoate. 3-Dehydroshikimate <=> 3,4-Dihydroxybenzoate + H2O (R01627, EC 4.2.1.118). Catalysed by 3-dehydroshikimate dehydratase: EHF36_17240.
L-Glutamate + L-Cysteine => gamma-L-Glutamyl-L-cysteine. ATP + L-Glutamate + L-Cysteine <=> ADP + Orthophosphate + gamma-L-Glutamyl-L-cysteine (R00894, EC 6.3.2.2). Catalysed by glutamate---cysteine ligase: EHF36_15145.
trans,trans-Farnesyl diphosphate <=> di-trans,poly-cis-Undecaprenyl diphosphate. trans,trans-Farnesyl diphosphate + 8 Isopentenyl diphosphate <=> di-trans,poly-cis-Undecaprenyl diphosphate + 8 Diphosphate (R06447, EC 2.5.1.31). Catalysed by undecaprenyl diphosphate synthase: uppS (EHF36_08585).
trans,trans-Farnesyl diphosphate <=> all-trans-Octaprenyl diphosphate. trans,trans-Farnesyl diphosphate + 5 Isopentenyl diphosphate <=> all-trans-Octaprenyl diphosphate + 5 Diphosphate (R09248, EC 2.5.1.90). Catalysed by octaprenyl-diphosphate synthase: EHF36_02155.
S-Farnesyl protein <=> Protein C-terminal S-farnesyl-L-cysteine. S-Farnesyl protein + H2O <=> Protein C-terminal S-farnesyl-L-cysteine + Peptide (R09845, EC 3.4.24.84). Catalysed by STE24 endopeptidase: EHF36_05190.
Acyl-carrier protein + Malonyl-CoA <=> Malonyl-[acyl-carrier protein]. Malonyl-CoA + Acyl-carrier protein <=> CoA + Malonyl-[acyl-carrier protein] (R01626, EC 2.3.1.39). Catalysed by [acyl-carrier-protein] S-malonyltransferase: fabD (EHF36_13780).
Acetyl-CoA <=> Malonyl-CoA. ATP + Acetyl-CoA + HCO3- <=> ADP + Orthophosphate + Malonyl-CoA (R00742, EC 6.4.1.2). Catalysed by acetyl-CoA carboxylase, biotin carboxylase subunit: accC (EHF36_00950); acetyl-CoA carboxylase carboxyl transferase subunit alpha: EHF36_12045; acetyl-CoA carboxylase carboxyl transferase subunit beta: EHF36_13885; acetyl-CoA carboxylase biotin carboxyl carrier protein: EHF36_00945; acetyl-CoA/propionyl-CoA/long-chain acyl-CoA carboxylase, biotin carboxylase, biotin carboxyl carrier protein: EHF36_05175.
Acetate <=> Acetyl-CoA. ATP + Acetate + CoA <=> AMP + Diphosphate + Acetyl-CoA (R00235, EC 6.2.1.1). Catalysed by acetyl-CoA synthetase: acs (EHF36_01775), EHF36_13385.
Propanoyl-CoA + Acetyl-CoA <=> 2-Methylacetoacetyl-CoA. Propanoyl-CoA + Acetyl-CoA <=> CoA + 2-Methylacetoacetyl-CoA (R00927, EC 2.3.1.16). Catalysed by acetyl-CoA acyltransferase: EHF36_02300, EHF36_07015, EHF36_12110.
Acetaldehyde <=> Acetate. Acetaldehyde + NADP+ + H2O <=> Acetate + NADPH + H+ (R00711, EC 1.2.1.-). Catalysed by aldehyde dehydrogenase: EHF36_05825.
Malonyl-CoA <=> Dodecanoyl-[acyl-carrier protein]. Malonyl-CoA + Acetyl-CoA <=> Dodecanoyl-[acyl-carrier protein] (R11671). Catalysed by 3-oxoacyl-[acyl-carrier protein] reductase: EHF36_00110, EHF36_11385, EHF36_12740, fabG (EHF36_13775); enoyl-[acyl-carrier protein] reductase I: fabI (EHF36_09920), fabI (EHF36_15475); [acyl-carrier-protein] S-malonyltransferase: fabD.
4-Hydroxybenzoyl-CoA <=> 4-Hydroxybenzoate. 4-Hydroxybenzoyl-CoA + H2O <=> 4-Hydroxybenzoate + CoA (R01301, EC 3.1.2.23). Catalysed by 4-hydroxybenzoyl-CoA thioesterase: EHF36_09780.
Pyruvate <=> Phosphoenolpyruvate. ATP + Pyruvate + H2O <=> AMP + Phosphoenolpyruvate + Orthophosphate (R00199, EC 2.7.9.2). Catalysed by pyruvate, water dikinase: EHF36_08655.
Pyruvate <=> Acetyl-CoA. Pyruvate + CoA + NAD+ <=> Acetyl-CoA + CO2 + NADH + H+ (R00209, EC 1.2.1.104). Catalysed by pyruvate dehydrogenase E1 component: aceE (EHF36_08805); dihydrolipoyl dehydrogenase: lpdA, EHF36_08860.
4-Coumarate <=> 4-Hydroxystyrene. 4-Coumarate <=> 4-Hydroxystyrene + CO2 (R02952, EC 4.1.1.102). Catalysed by flavin prenyltransferase: EHF36_00725.
Dopamine <=> 3,4-Dihydroxyphenylacetaldehyde. Dopamine + H2O + Oxygen <=> 3,4-Dihydroxyphenylacetaldehyde + Ammonia + Hydrogen peroxide (R04300, EC 1.4.3.21, 1.4.3.4). Catalysed by monoamine oxidase: EHF36_15400; primary-amine oxidase: EHF36_00665.
L-Tyrosine <=> 3-(4-Hydroxyphenyl)pyruvate. L-Tyrosine + 2-Oxoglutarate <=> 3-(4-Hydroxyphenyl)pyruvate + L-Glutamate (R00734, EC 2.6.1.57, 2.6.1.9). Catalysed by histidinol-phosphate aminotransferase: EHF36_06850, EHF36_14820; aromatic-amino-acid transaminase: EHF36_08280, EHF36_09955.
Dimethylallyl diphosphate <=> tRNA containing 6-isopentenyladenosine. Dimethylallyl diphosphate + tRNA adenine <=> Diphosphate + tRNA containing 6-isopentenyladenosine (R01122, EC 2.5.1.75). Catalysed by tRNA dimethylallyltransferase: miaA (EHF36_06420).
Dimethylallyl diphosphate <=> 1-Hydroxy-2-methyl-2-butenyl 4-diphosphate. Dimethylallyl diphosphate + 2 Oxidized ferredoxin + H2O <=> 1-Hydroxy-2-methyl-2-butenyl 4-diphosphate + 2 Reduced ferredoxin + 2 H+ (R08210, EC 1.17.7.4). Catalysed by 4-hydroxy-3-methylbut-2-en-1-yl diphosphate reductase: EHF36_06915.
Menaquinone <=> Menaquinol. Menaquinone + H+ + NADH <=> Menaquinol + NAD+ (R02964, EC 1.6.5.2). Catalysed by NAD(P)H dehydrogenase (quinone): EHF36_08845.
Phylloquinol <=> Phylloquinone. Phylloquinone + NADH + H+ <=> Phylloquinol + NAD+ (R03816, EC 1.6.5.2). Catalysed by NAD(P)H dehydrogenase (quinone): EHF36_08845.
Diacetyl <=> (S)-Acetoin. Diacetyl + NADH + H+ <=> (S)-Acetoin + NAD+ (R09078, EC 1.1.1.304). Catalysed by meso-butanediol dehydrogenase / (S,S)-butanediol dehydrogenase / diacetyl reductase: EHF36_08990.
L-Valine <=> 3-Methyl-2-oxobutanoic acid. L-Valine + Pyruvate <=> 3-Methyl-2-oxobutanoic acid + L-Alanine (R01215, EC 2.6.1.66). Catalysed by alanine-synthesizing transaminase: EHF36_14745.
2-Oxoglutarate <=> Succinyl-CoA. 2-Oxoglutarate + CoA + NAD+ <=> Succinyl-CoA + CO2 + NADH + H+ (R08549, EC 1.2.1.105). Catalysed by 2-oxoglutarate dehydrogenase E1 component: EHF36_11550; dihydrolipoyl dehydrogenase: lpdA, EHF36_08860; 2-oxoglutarate dehydrogenase E2 component (dihydrolipoamide succinyltransferase): odhB (EHF36_11545).
L-Glutamate <=> 2-Oxoglutarate. 2 L-Glutamate + NADP+ <=> L-Glutamine + 2-Oxoglutarate + NADPH + H+ (R00114, EC 1.4.1.13). Catalysed by glutamate synthase (NADPH) large chain: EHF36_16645; glutamate synthase (NADPH) small chain: EHF36_16650.
L-Glutamate <=> L-Glutamyl 5-phosphate. ATP + L-Glutamate <=> ADP + L-Glutamyl 5-phosphate (R00239, EC 2.7.2.11). Catalysed by glutamate 5-kinase: EHF36_14950.
L-Glutamate <=> N-Acetyl-L-glutamate. Acetyl-CoA + L-Glutamate <=> CoA + N-Acetyl-L-glutamate (R00259, EC 2.3.1.1). Catalysed by glutamate N-acetyltransferase / amino-acid N-acetyltransferase: argJ (EHF36_00835); amino-acid N-acetyltransferase: EHF36_11260.
N-Acetyl-L-glutamate <=> N-Acetyl-L-glutamate 5-phosphate. ATP + N-Acetyl-L-glutamate <=> ADP + N-Acetyl-L-glutamate 5-phosphate (R02649, EC 2.7.2.8). Catalysed by acetylglutamate kinase: argB (EHF36_01255).
L-Glutamate + L-Aspartate 4-semialdehyde <=> 2-Oxoglutarate + L-2,4-Diaminobutanoate (R06977, EC 2.6.1.76). Catalysed by diaminobutyrate-2-oxoglutarate transaminase: ectB (EHF36_15630).
Uroporphyrinogen I <=> Coproporphyrinogen I. Uroporphyrinogen I <=> Coproporphyrinogen I + 4 CO2 (R04972, EC 4.1.1.37). Catalysed by uroporphyrinogen decarboxylase: EHF36_01570.
Heme <=> Heme O. Heme + H2O + trans,trans-Farnesyl diphosphate <=> Heme O + Diphosphate (R07411, EC 2.5.1.141). Catalysed by heme o synthase: EHF36_00775, EHF36_15435.
Heme <=> Biliverdin-IX-delta. Heme + 3 Reduced acceptor + 3 Oxygen <=> Biliverdin-IX-delta + CO + Fe2+ + 3 Acceptor + 3 H2O (R11816, EC 1.14.99.58). Catalysed by heme oxygenase (biliverdin-IX-beta and delta-forming): EHF36_11845.
3-Phospho-D-glycerate <=> 3-Phospho-D-glyceroyl phosphate. ATP + 3-Phospho-D-glycerate <=> ADP + 3-Phospho-D-glyceroyl phosphate (R01512, EC 2.7.2.3). Catalysed by phosphoglycerate kinase: pgk (EHF36_02685).
3-Phospho-D-glycerate <=> 3-Phosphonooxypyruvate. 3-Phospho-D-glycerate + NAD+ <=> 3-Phosphonooxypyruvate + NADH + H+ (R01513, EC 1.1.1.95). Catalysed by D-3-phosphoglycerate dehydrogenase / 2-oxoglutarate reductase: EHF36_15355.
L-Serine <=> Pyruvate. L-Serine <=> Pyruvate + Ammonia (R00220, EC 4.3.1.17, 4.3.1.19). Catalysed by threonine dehydratase: ilvA (EHF36_15270); L-serine/L-threonine ammonia-lyase: EHF36_10920.
L-Serine <=> O-Phospho-L-serine. O-Phospho-L-serine + H2O <=> L-Serine + Orthophosphate (R00582, EC 3.1.3.3). Catalysed by phosphoserine phosphatase: serB (EHF36_14070).
O-Phospho-L-serine <=> 3-Phosphonooxypyruvate. O-Phospho-L-serine + 2-Oxoglutarate <=> 3-Phosphonooxypyruvate + L-Glutamate (R04173, EC 2.6.1.52). Catalysed by phosphoserine aminotransferase: serC (EHF36_12650), serC (EHF36_14815).
L-Cystathionine <=> L-Homocysteine. L-Cystathionine + H2O <=> L-Homocysteine + Ammonia + Pyruvate (R01286, EC 4.4.1.13). Catalysed by cysteine-S-conjugate beta-lyase: metC (EHF36_00475).
2-(2'-Methylthio)ethylmalic acid <=> 3-(2'-Methylthio)ethylmalic acid (R08620, EC 4.2.1.170). Catalysed by 3-isopropylmalate/(R)-2-methylmalate dehydratase large subunit: leuC.
2-Oxo-5-methylthiopentanoic acid <=> Homomethionine. 2-Oxo-5-methylthiopentanoic acid + L-Amino acid <=> Homomethionine + 2-Oxo acid (R08622, EC 2.6.1.-). Catalysed by branched-chain amino acid aminotransferase: EHF36_13100.
L-Homocysteine <=> L-Methionine. 5-Methyltetrahydropteroyltri-L-glutamate + L-Homocysteine <=> Tetrahydropteroyltri-L-glutamate + L-Methionine (R04405, EC 2.1.1.14). Catalysed by 5-methyltetrahydropteroyltriglutamate--homocysteine methyltransferase: EHF36_06090, EHF36_11015.
D-Glycerate <=> 2-Phospho-D-glycerate. D-Glycerate + ATP <=> 2-Phospho-D-glycerate + ADP (R08572, EC 2.7.1.165). Catalysed by glycerate 2-kinase: EHF36_15275.
2-Phospho-D-glycerate <=> Phosphoenolpyruvate. 2-Phospho-D-glycerate <=> Phosphoenolpyruvate + H2O (R00658, EC 4.2.1.11). Catalysed by enolase 1/2/3: EHF36_13425.
2-Phospho-D-glycerate <=> 3-Phospho-D-glycerate (R01518, EC 5.4.2.11). Catalysed by 2,3-bisphosphoglycerate-dependent phosphoglycerate mutase: EHF36_01235.
Ammonia <=> L-Glutamine. L-Glutamine + H2O <=> L-Glutamate + Ammonia (R00256, EC 3.5.1.2, 6.3.5.5). Catalysed by glutaminase: EHF36_07820; carbamoyl-phosphate synthase large subunit: EHF36_11705; carbamoyl-phosphate synthase small subunit: EHF36_11710.
L-Proline <=> (S)-1-Pyrroline-5-carboxylate. L-Proline + NAD+ <=> (S)-1-Pyrroline-5-carboxylate + NADH + H+ (R01248, EC 1.5.1.2). Catalysed by pyrroline-5-carboxylate reductase: EHF36_08475.
L-Proline <=> (S)-1-Pyrroline-5-carboxylate. L-Proline + NADP+ <=> (S)-1-Pyrroline-5-carboxylate + NADPH + H+ (R01251, EC 1.5.1.2). Catalysed by pyrroline-5-carboxylate reductase: EHF36_08475.
L-Proline <=> (S)-1-Pyrroline-5-carboxylate. L-Proline + Quinone <=> (S)-1-Pyrroline-5-carboxylate + Hydroquinone (R01253, EC 1.5.5.2). Catalysed by RHH-type transcriptional regulator, proline utilization regulon repressor / proline dehydrogenase / delta 1-pyrroline-5-carboxylate dehydrogenase: EHF36_03805.
ATP + Glycerol <=> ADP + sn-Glycerol 3-phosphate (R00847, EC 2.7.1.30). Catalysed by glycerol kinase: glpK (EHF36_00730).
CDP-diacylglycerol <=> Phosphatidylserine. CDP-diacylglycerol + L-Serine <=> CMP + Phosphatidylserine (R01800, EC 2.7.8.8). Catalysed by CDP-diacylglycerol---serine O-phosphatidyltransferase: pssA (EHF36_09995).
Phosphatidylserine <=> Phosphatidylethanolamine. Phosphatidylserine <=> Phosphatidylethanolamine + CO2 (R02055, EC 4.1.1.65). Catalysed by phosphatidylserine decarboxylase: psd (EHF36_01880), psd (EHF36_14810).
Phosphatidate <=> CDP-diacylglycerol. CTP + Phosphatidate <=> Diphosphate + CDP-diacylglycerol (R01799, EC 2.7.7.41). Catalysed by phosphatidate cytidylyltransferase: EHF36_08590.
Phosphatidate <=> 1-Acyl-sn-glycerol 3-phosphate. Phosphatidate + CoA <=> 1-Acyl-sn-glycerol 3-phosphate + Acyl-CoA (R02241, EC 2.3.1.51). Catalysed by 1-acyl-sn-glycerol-3-phosphate acyltransferase: EHF36_00910, EHF36_06370.
Phosphatidylcholine <=> 1,2-Diacyl-sn-glycerol. Phosphatidylcholine + H2O <=> 1,2-Diacyl-sn-glycerol + Choline phosphate (R01312, EC 3.1.4.3). Catalysed by phospholipase C: EHF36_05395, EHF36_05400, EHF36_07550.
1,2-Diacyl-sn-glycerol <=> Phosphatidate. ATP + 1,2-Diacyl-sn-glycerol <=> ADP + Phosphatidate (R02240, EC 2.7.1.107). Catalysed by diacylglycerol kinase (ATP): EHF36_03530.
Phosphatidylethanolamine <=> 1,2-Diacyl-sn-glycerol. Phosphatidylethanolamine + H2O <=> 1,2-Diacyl-sn-glycerol + Ethanolamine phosphate (R02052, EC 3.1.4.3). Catalysed by phospholipase C: EHF36_05395, EHF36_05400, EHF36_07550.
ADP <=> ATP. ATP + NDP <=> ADP + Nucleoside triphosphate (R00331, EC 2.7.4.6). Catalysed by nucleoside-diphosphate kinase: EHF36_06810.
L-Glutamate 5-semialdehyde <=> L-Glutamyl 5-phosphate. L-Glutamate 5-semialdehyde + Orthophosphate + NADP+ <=> L-Glutamyl 5-phosphate + NADPH + H+ (R03313, EC 1.2.1.41). Catalysed by glutamate-5-semialdehyde dehydrogenase: EHF36_13370.
N-Acetyl-L-glutamate 5-semialdehyde <=> N-Acetyl-L-glutamate 5-phosphate. N-Acetyl-L-glutamate 5-semialdehyde + Orthophosphate + NADP+ <=> N-Acetyl-L-glutamate 5-phosphate + NADPH + H+ (R03443, EC 1.2.1.38). Catalysed by N-acetyl-gamma-glutamyl-phosphate reductase: EHF36_01015.
N-Methylputrescine <=> 1-Methylpyrrolinium. N-Methylputrescine + Oxygen + H+ <=> 1-Methylpyrrolinium + Hydrogen peroxide + Ammonia (R04027, EC 1.4.3.21). Catalysed by primary-amine oxidase: EHF36_00665.
L-Ornithine <=> L-Proline. L-Ornithine <=> L-Proline + Ammonia (R00671, EC 4.3.1.12). Catalysed by ornithine cyclodeaminase: EHF36_08020.
sn-Glycerol 3-phosphate <=> Glycerone phosphate. sn-Glycerol 3-phosphate + NAD+ <=> Glycerone phosphate + NADH + H+ (R00842, EC 1.1.1.94). Catalysed by glycerol-3-phosphate dehydrogenase (NAD(P)+): EHF36_01215.
sn-Glycerol 3-phosphate <=> Glycerone phosphate. sn-Glycerol 3-phosphate + NADP+ <=> Glycerone phosphate + NADPH + H+ (R00844, EC 1.1.1.94). Catalysed by glycerol-3-phosphate dehydrogenase (NAD(P)+): EHF36_01215.
sn-Glycerol 3-phosphate <=> 1-Acyl-sn-glycerol 3-phosphate. Acyl phosphate + sn-Glycerol 3-phosphate <=> 1-Acyl-sn-glycerol 3-phosphate + Orthophosphate (R12241, EC 2.3.1.275). Catalysed by acyl phosphate:glycerol-3-phosphate acyltransferase: plsY (EHF36_09075).
D-Ribulose 5-phosphate <=> D-Xylulose 5-phosphate (R01529, EC 5.1.3.1). Catalysed by ribulose-phosphate 3-epimerase: EHF36_15510.
2-Polyprenyl-6-methoxyphenol <=> 2-Polyprenyl-6-methoxy-1,4-benzoquinone. 2-Polyprenyl-6-methoxyphenol + Oxygen <=> 2-Polyprenyl-6-methoxy-1,4-benzoquinone + H2O (R08773, EC 1.14.13.-). Catalysed by 2-octaprenyl-6-methoxyphenol hydroxylase: EHF36_03645.
2-Polyprenyl-6-methoxy-1,4-benzoquinone <=> 2-Polyprenyl-3-methyl-6-methoxy-1,4-benzoquinone. 2-Polyprenyl-6-methoxy-1,4-benzoquinone + S-Adenosyl-L-methionine <=> 2-Polyprenyl-3-methyl-6-methoxy-1,4-benzoquinone + S-Adenosyl-L-homocysteine (R08774). Catalysed by demethylmenaquinone methyltransferase / 2-methoxy-6-polyprenyl-1,4-benzoquinol methylase: ubiE.
D-Fructose 1,6-bisphosphate <=> Glycerone phosphate + D-Glyceraldehyde 3-phosphate (R01068, EC 4.1.2.13). Catalysed by fructose-bisphosphate aldolase, class I: EHF36_12550.
D-Glyceraldehyde 3-phosphate <=> Glycerone phosphate (R01015, EC 5.3.1.1). Catalysed by triosephosphate isomerase (TIM): EHF36_08045.
D-Glyceraldehyde 3-phosphate <=> 3-Phospho-D-glyceroyl phosphate. D-Glyceraldehyde 3-phosphate + Orthophosphate + NAD+ <=> 3-Phospho-D-glyceroyl phosphate + NADH + H+ (R01061, EC 1.2.1.12). Catalysed by glyceraldehyde 3-phosphate dehydrogenase (phosphorylating): gap (EHF36_02680).
D-Glyceraldehyde 3-phosphate + D-Fructose 6-phosphate <=> D-Erythrose 4-phosphate + D-Xylulose 5-phosphate. D-Fructose 6-phosphate + D-Glyceraldehyde 3-phosphate <=> D-Erythrose 4-phosphate + D-Xylulose 5-phosphate (R01067, EC 2.2.1.1). Catalysed by transketolase: tkt (EHF36_02675).
D-Glyceraldehyde 3-phosphate + Sedoheptulose 7-phosphate <=> D-Xylulose 5-phosphate + D-Ribose 5-phosphate. Sedoheptulose 7-phosphate + D-Glyceraldehyde 3-phosphate <=> D-Ribose 5-phosphate + D-Xylulose 5-phosphate (R01641, EC 2.2.1.1). Catalysed by transketolase: tkt.
D-Ribose 5-phosphate <=> 5-Phospho-alpha-D-ribose 1-diphosphate. ATP + D-Ribose 5-phosphate <=> AMP + 5-Phospho-alpha-D-ribose 1-diphosphate (R01049, EC 2.7.6.1). Catalysed by ribose-phosphate pyrophosphokinase: EHF36_03145.
D-Ribose 5-phosphate <=> D-Ribulose 5-phosphate (R01056, EC 5.3.1.6). Catalysed by ribose 5-phosphate isomerase A: rpiA (EHF36_11280).
D-Glyceraldehyde 3-phosphate + Sedoheptulose 7-phosphate <=> D-Erythrose 4-phosphate + D-Fructose 6-phosphate. Sedoheptulose 7-phosphate + D-Glyceraldehyde 3-phosphate <=> D-Erythrose 4-phosphate + D-Fructose 6-phosphate (R08575, EC 2.2.1.2). Catalysed by transaldolase: tal (EHF36_11715).
D-Fructose 6-phosphate <=> D-Fructose 1,6-bisphosphate. D-Fructose 1,6-bisphosphate + H2O <=> D-Fructose 6-phosphate + Orthophosphate (R00762, EC 3.1.3.11). Catalysed by fructose-1,6-bisphosphatase I: EHF36_05035.
2-Oxoadipate <=> Glutaryl-CoA. 2-Oxoadipate + CoA + NAD+ <=> Glutaryl-CoA + CO2 + NADH + H+ (R01933, EC 1.2.1.-). Catalysed by dihydrolipoyl dehydrogenase: lpdA, EHF36_08860; 2-oxoglutarate dehydrogenase E2 component (dihydrolipoamide succinyltransferase): odhB.
Indole <=> L-Tryptophan. L-Serine + Indole <=> L-Tryptophan + H2O (R00674, EC 4.2.1.20). Catalysed by tryptophan synthase alpha chain: EHF36_13890, EHF36_14845; tryptophan synthase beta chain: trpB.
meso-2,6-Diaminoheptanedioate <=> L-2-Amino-6-oxoheptanedioate. meso-2,6-Diaminoheptanedioate + NADP+ + H2O <=> L-2-Amino-6-oxoheptanedioate + Ammonia + NADPH + H+ (R02755, EC 1.4.1.16). Catalysed by diaminopimelate dehydrogenase: EHF36_10905.
Shikimate <=> 3-Dehydroshikimate. Shikimate + PQQ <=> 3-Dehydroshikimate + PQQH2 (R02415, EC 1.1.5.8). Catalysed by quinate dehydrogenase (quinone): EHF36_03600, EHF36_04110.
Urea <=> Urea-1-carboxylate. ATP + Urea + HCO3- <=> ADP + Orthophosphate + Urea-1-carboxylate (R00774, EC 6.3.4.6). Catalysed by urea/guanidine carboxylase: uca (EHF36_12855).
Urea-1-carboxylate <=> CO2. Urea-1-carboxylate + H2O <=> 2 CO2 + 2 Ammonia (R00005, EC 3.5.1.54). Catalysed by allophanate hydrolase: atzF (EHF36_12860).
L-Arginine <=> Agmatine. L-Arginine <=> Agmatine + CO2 (R00566, EC 4.1.1.19). Catalysed by arginine decarboxylase: EHF36_14605, EHF36_14825.
Propanoyl-CoA <=> (S)-Methylmalonyl-CoA. ATP + Propanoyl-CoA + HCO3- <=> ADP + Orthophosphate + (S)-Methylmalonyl-CoA (R01859, EC 6.4.1.3). Catalysed by acetyl-CoA/propionyl-CoA/long-chain acyl-CoA carboxylase, biotin carboxylase, biotin carboxyl carrier protein: EHF36_05175.
Prephenate <=> 3-(4-Hydroxyphenyl)pyruvate. Prephenate + NAD+ <=> 3-(4-Hydroxyphenyl)pyruvate + CO2 + NADH + H+ (R01728, EC 1.3.1.12). Catalysed by prephenate dehydrogenase: EHF36_12640.
Isocitrate <=> Oxalosuccinate. Isocitrate + NADP+ <=> Oxalosuccinate + NADPH + H+ (R01899, EC 1.1.1.42). Catalysed by isocitrate dehydrogenase: EHF36_04795, EHF36_13275.
Oxalosuccinate <=> 2-Oxoglutarate. Oxalosuccinate <=> 2-Oxoglutarate + CO2 (R00268, EC 1.1.1.42). Catalysed by isocitrate dehydrogenase: EHF36_04795, EHF36_13275.
(S)-Malate <=> Oxaloacetate. (S)-Malate + Quinone <=> Oxaloacetate + Hydroquinone (R00361, EC 1.1.5.4). Catalysed by malate dehydrogenase (quinone): mqo (EHF36_05780).
(S)-Malate <=> Fumarate. (S)-Malate <=> Fumarate + H2O (R01082, EC 4.2.1.2). Catalysed by fumarate hydratase, class II: fumC (EHF36_06440).
D-Glucose 1-phosphate <=> alpha-D-Glucose 6-phosphate (R00959, EC 5.4.2.2). Catalysed by phosphomannomutase / phosphoglucomutase: EHF36_03110.
D-Glucose 1-phosphate <=> D-Glucose 6-phosphate (R08639, EC 5.4.2.2). Catalysed by phosphomannomutase / phosphoglucomutase: EHF36_03110.
1D-myo-Inositol 3-phosphate <=> myo-Inositol. 1D-myo-Inositol 3-phosphate + H2O <=> myo-Inositol + Orthophosphate (R01187, EC 3.1.3.25). Catalysed by myo-inositol-1(or 4)-monophosphatase: EHF36_08130, EHF36_12085, EHF36_14355.
L-Homoserine <=> O-Succinyl-L-homoserine. Succinyl-CoA + L-Homoserine <=> CoA + O-Succinyl-L-homoserine (R01777, EC 2.3.1.46). Catalysed by homoserine O-acetyltransferase/O-succinyltransferase: EHF36_15130.
Succinate <=> Succinyl-CoA. ATP + Succinate + CoA <=> ADP + Orthophosphate + Succinyl-CoA (R00405, EC 6.2.1.5). Catalysed by succinyl-CoA synthetase alpha subunit: sucD (EHF36_05500); succinyl-CoA synthetase beta subunit: EHF36_05495.
Succinate <=> Fumarate. Quinone + Succinate <=> Hydroquinone + Fumarate (R02164, EC 1.3.5.1). Catalysed by succinate dehydrogenase flavoprotein subunit: EHF36_10710; succinate dehydrogenase cytochrome b subunit: sdhC (EHF36_10720); succinate dehydrogenase membrane anchor subunit: sdhD (EHF36_10715).
Succinate <=> Succinyl-CoA. Succinyl-CoA + Acetate <=> Acetyl-CoA + Succinate (R10343, EC 2.8.3.18). Catalysed by succinyl-CoA:acetate CoA-transferase: EHF36_09560.
L-Threonine <=> 2-Oxobutanoate. L-Threonine <=> 2-Oxobutanoate + Ammonia (R00996, EC 4.3.1.19). Catalysed by threonine dehydratase: ilvA; L-serine/L-threonine ammonia-lyase: EHF36_10920.
Penicillin <=> Penicilloic acid. Penicillin + H2O <=> Penicilloic acid (R06363, EC 3.5.2.6). Catalysed by beta-lactamase class A: EHF36_02390.
Fe-coproporphyrin III <=> Coproporphyrin III. Fe-coproporphyrin III + 2 H+ <=> Coproporphyrin III + Fe2+ (R11329, EC 4.99.1.9). Catalysed by protoporphyrin/coproporphyrin ferrochelatase: EHF36_04770.
Aminofructose 6-phosphate <=> Iminoerythrose 4-phosphate. Aminofructose 6-phosphate + D-Ribose 5-phosphate <=> Iminoerythrose 4-phosphate + Sedoheptulose 7-phosphate (R06590, EC 2.2.1.1). Catalysed by transketolase: tkt.
Cadaverine <=> 5-Aminopentanal. Cadaverine + H2O + Oxygen <=> 5-Aminopentanal + Ammonia + Hydrogen peroxide (R06740, EC 1.4.3.21). Catalysed by primary-amine oxidase: EHF36_00665.
IMP <=> 1-(5'-Phosphoribosyl)-5-formamido-4-imidazolecarboxamide. IMP + H2O <=> 1-(5'-Phosphoribosyl)-5-formamido-4-imidazolecarboxamide (R01127, EC 3.5.4.10). Catalysed by phosphoribosylaminoimidazolecarboxamide formyltransferase / IMP cyclohydrolase: purH (EHF36_03630).
IMP <=> Xanthosine 5'-phosphate. IMP + NAD+ + H2O <=> Xanthosine 5'-phosphate + NADH + H+ (R01130, EC 1.1.1.205). Catalysed by IMP dehydrogenase: guaB (EHF36_05975).
Xanthosine 5'-phosphate <=> Xanthosine. Xanthosine 5'-phosphate + H2O <=> Xanthosine + Orthophosphate (R02719, EC 3.1.3.5). Catalysed by 5'/3'-nucleotidase: EHF36_00410, surE (EHF36_09070); 5'-nucleotidase / UDP-sugar diphosphatase: EHF36_04235.
L-Asparagine <=> L-Aspartate. L-Asparagine + H2O <=> L-Aspartate + Ammonia (R00485, EC 3.5.1.1). Catalysed by L-asparaginase: EHF36_17255.
Sulfate <=> Adenylyl sulfate. ATP + Sulfate <=> Diphosphate + Adenylyl sulfate (R00529, EC 2.7.7.4). Catalysed by sulfate adenylyltransferase subunit 1: EHF36_02230; sulfate adenylyltransferase subunit 2: cysD (EHF36_02225).
Ethanol <=> Acetaldehyde. Ethanol + NAD+ <=> Acetaldehyde + NADH + H+ (R00754, EC 1.1.1.1). Catalysed by S-(hydroxymethyl)glutathione dehydrogenase / alcohol dehydrogenase: EHF36_02190; alcohol dehydrogenase, propanol-preferring: adhP (EHF36_05830).
5-Phosphoribosylamine <=> 5-Phospho-alpha-D-ribose 1-diphosphate. 5-Phosphoribosylamine + Diphosphate + L-Glutamate <=> L-Glutamine + 5-Phospho-alpha-D-ribose 1-diphosphate + H2O (R01072, EC 2.4.2.14). Catalysed by amidophosphoribosyltransferase: EHF36_08770.
L-Leucine <=> 4-Methyl-2-oxopentanoate. L-Leucine + 2-Oxoglutarate <=> 4-Methyl-2-oxopentanoate + L-Glutamate (R01090, EC 2.6.1.42). Catalysed by branched-chain amino acid aminotransferase: EHF36_13100.
alpha-D-Glucose <=> beta-D-Glucose (R01602, EC 5.1.3.3). Catalysed by aldose 1-epimerase: EHF36_13600.
Apo-[acyl-carrier protein] <=> Acyl-carrier protein. CoA + Apo-[acyl-carrier protein] <=> Adenosine 3',5'-bisphosphate + Acyl-carrier protein (R01625, EC 2.7.8.7). Catalysed by holo-[acyl-carrier protein] synthase: EHF36_11585.
(S)-3-Hydroxybutanoyl-CoA <=> Acetoacetyl-CoA. (S)-3-Hydroxybutanoyl-CoA + NAD+ <=> Acetoacetyl-CoA + NADH + H+ (R01975, EC 1.1.1.35). Catalysed by 3-hydroxyacyl-CoA dehydrogenase: EHF36_10590; 3-hydroxyacyl-CoA dehydrogenase / enoyl-CoA hydratase / 3-hydroxybutyryl-CoA epimerase: EHF36_02285.
N-Acetylornithine <=> N-Acetyl-L-glutamate 5-semialdehyde. N-Acetylornithine + 2-Oxoglutarate <=> N-Acetyl-L-glutamate 5-semialdehyde + L-Glutamate (R02283, EC 2.6.1.11). Catalysed by acetylornithine/N-succinyldiaminopimelate aminotransferase: EHF36_00450.
(R,R)-Butane-2,3-diol <=> (R)-Acetoin. (R,R)-Butane-2,3-diol + NAD+ <=> (R)-Acetoin + NADH + H+ (R02946, EC 1.1.1.4). Catalysed by (R,R)-butanediol dehydrogenase / meso-butanediol dehydrogenase / diacetyl reductase: EHF36_07260.
(S)-3-Hydroxybutanoyl-CoA <=> Crotonoyl-CoA. (S)-3-Hydroxybutanoyl-CoA <=> Crotonoyl-CoA + H2O (R03026, EC 4.2.1.17). Catalysed by 3-hydroxyacyl-CoA dehydrogenase / enoyl-CoA hydratase / 3-hydroxybutyryl-CoA epimerase: EHF36_02285.
(S,S)-Butane-2,3-diol <=> (S)-Acetoin. (S,S)-Butane-2,3-diol + NAD+ <=> (S)-Acetoin + NADH + H+ (R03707, EC 1.1.1.76). Catalysed by meso-butanediol dehydrogenase / (S,S)-butanediol dehydrogenase / diacetyl reductase: EHF36_08990.
5-Phosphoribosylamine <=> 5'-Phosphoribosylglycinamide. ATP + 5-Phosphoribosylamine + Glycine <=> ADP + Orthophosphate + 5'-Phosphoribosylglycinamide (R04144, EC 6.3.4.13). Catalysed by phosphoribosylamine---glycine ligase: purD (EHF36_04995).
5'-Phosphoribosylglycinamide <=> 5'-Phosphoribosyl-N-formylglycinamide. 10-Formyltetrahydrofolate + 5'-Phosphoribosylglycinamide <=> Tetrahydrofolate + 5'-Phosphoribosyl-N-formylglycinamide (R04325, EC 2.1.2.2). Catalysed by phosphoribosylglycinamide formyltransferase 1: EHF36_07630.
5'-Phosphoribosyl-N-formylglycinamide <=> 2-(Formamido)-N1-(5'-phosphoribosyl)acetamidine. ATP + 5'-Phosphoribosyl-N-formylglycinamide + L-Glutamine + H2O <=> ADP + Orthophosphate + 2-(Formamido)-N1-(5'-phosphoribosyl)acetamidine + L-Glutamate (R04463, EC 6.3.5.3). Catalysed by phosphoribosylformylglycinamidine synthase: EHF36_06780.
2-(Formamido)-N1-(5'-phosphoribosyl)acetamidine <=> Aminoimidazole ribotide. ATP + 2-(Formamido)-N1-(5'-phosphoribosyl)acetamidine <=> ADP + Orthophosphate + Aminoimidazole ribotide (R04208, EC 6.3.3.1). Catalysed by phosphoribosylformylglycinamidine cyclo-ligase: EHF36_06410.
Aminoimidazole ribotide <=> 5-Carboxyamino-1-(5-phospho-D-ribosyl)imidazole. ATP + Aminoimidazole ribotide + HCO3- <=> ADP + Orthophosphate + 5-Carboxyamino-1-(5-phospho-D-ribosyl)imidazole (R07404, EC 6.3.4.18). Catalysed by 5-(carboxyamino)imidazole ribonucleotide synthase: EHF36_02770.
5-Carboxyamino-1-(5-phospho-D-ribosyl)imidazole <=> 1-(5-Phospho-D-ribosyl)-5-amino-4-imidazolecarboxylate (R07405, EC 5.4.99.18). Catalysed by 5-(carboxyamino)imidazole ribonucleotide mutase: purE (EHF36_02765).
1-(5-Phospho-D-ribosyl)-5-amino-4-imidazolecarboxylate <=> 1-(5'-Phosphoribosyl)-5-amino-4-(N-succinocarboxamide)-imidazole. ATP + 1-(5-Phospho-D-ribosyl)-5-amino-4-imidazolecarboxylate + L-Aspartate <=> ADP + Orthophosphate + 1-(5'-Phosphoribosyl)-5-amino-4-(N-succinocarboxamide)-imidazole (R04591, EC 6.3.2.6). Catalysed by phosphoribosylaminoimidazole-succinocarboxamide synthase: EHF36_02760.
1-(5'-Phosphoribosyl)-5-amino-4-(N-succinocarboxamide)-imidazole <=> 1-(5'-Phosphoribosyl)-5-amino-4-imidazolecarboxamide. 1-(5'-Phosphoribosyl)-5-amino-4-(N-succinocarboxamide)-imidazole <=> Fumarate + 1-(5'-Phosphoribosyl)-5-amino-4-imidazolecarboxamide (R04559, EC 4.3.2.2). Catalysed by adenylosuccinate lyase: EHF36_05080.
1-(5'-Phosphoribosyl)-5-amino-4-imidazolecarboxamide <=> 1-(5'-Phosphoribosyl)-5-formamido-4-imidazolecarboxamide. 10-Formyltetrahydrofolate + 1-(5'-Phosphoribosyl)-5-amino-4-imidazolecarboxamide <=> Tetrahydrofolate + 1-(5'-Phosphoribosyl)-5-formamido-4-imidazolecarboxamide (R04560, EC 2.1.2.3). Catalysed by phosphoribosylaminoimidazolecarboxamide formyltransferase / IMP cyclohydrolase: purH.
5'-Phosphoribosylglycinamide <=> 5'-Phosphoribosyl-N-formylglycinamide. Formate + ATP + 5'-Phosphoribosylglycinamide <=> ADP + Orthophosphate + 5'-Phosphoribosyl-N-formylglycinamide (R06974, EC 6.3.1.21). Catalysed by phosphoribosylglycinamide formyltransferase 2: EHF36_01475.
(2S,3S)-3-Hydroxy-2-methylbutanoyl-CoA <=> 2-Methylacetoacetyl-CoA. (2S,3S)-3-Hydroxy-2-methylbutanoyl-CoA + NAD+ <=> 2-Methylacetoacetyl-CoA + NADH + H+ (R04203, EC 1.1.1.35). Catalysed by 3-hydroxyacyl-CoA dehydrogenase: EHF36_10590; 3-hydroxyacyl-CoA dehydrogenase / enoyl-CoA hydratase / 3-hydroxybutyryl-CoA epimerase: EHF36_02285.
(2S,3S)-3-Hydroxy-2-methylbutanoyl-CoA <=> 2-Methylbut-2-enoyl-CoA. (2S,3S)-3-Hydroxy-2-methylbutanoyl-CoA <=> 2-Methylbut-2-enoyl-CoA + H2O (R04204, EC 4.2.1.17). Catalysed by 3-hydroxyacyl-CoA dehydrogenase / enoyl-CoA hydratase / 3-hydroxybutyryl-CoA epimerase: EHF36_02285.
2-Octaprenyl-6-methoxy-1,4-benzoquinone <=> 2-Octaprenyl-3-methyl-6-methoxy-1,4-benzoquinone. 2-Octaprenyl-6-methoxy-1,4-benzoquinone + S-Adenosyl-L-methionine <=> 2-Octaprenyl-3-methyl-6-methoxy-1,4-benzoquinone + S-Adenosyl-L-homocysteine (R04990). Catalysed by demethylmenaquinone methyltransferase / 2-methoxy-6-polyprenyl-1,4-benzoquinol methylase: ubiE.
2-Octaprenyl-3-methyl-5-hydroxy-6-methoxy-1,4-benzoquinone <=> Ubiquinone-8. 2-Octaprenyl-3-methyl-5-hydroxy-6-methoxy-1,4-benzoquinone + S-Adenosyl-L-methionine <=> Ubiquinone-8 + S-Adenosyl-L-homocysteine (R05614, EC 2.1.1.64). Catalysed by 2-polyprenyl-6-hydroxyphenyl methylase / 3-demethylubiquinone-9 3-methyltransferase: ubiG.
meso-2,3-Butanediol <=> (S)-Acetoin. meso-2,3-Butanediol + NAD+ <=> (S)-Acetoin + NADH + H+ (R10504, EC 1.1.1.-). Catalysed by (R,R)-butanediol dehydrogenase / meso-butanediol dehydrogenase / diacetyl reductase: EHF36_07260.
meso-2,3-Butanediol <=> (R)-Acetoin. meso-2,3-Butanediol + NAD+ <=> (R)-Acetoin + NADH + H+ (R10505, EC 1.1.1.-). Catalysed by meso-butanediol dehydrogenase / (S,S)-butanediol dehydrogenase / diacetyl reductase: EHF36_08990.
Very-long-chain acyl-CoA <=> Very-long-chain alpha-carboxyacyl-CoA. ATP + Very-long-chain acyl-CoA + HCO3- <=> ADP + Orthophosphate + Very-long-chain alpha-carboxyacyl-CoA (R13256, EC 6.4.1.-). Catalysed by acetyl-CoA/propionyl-CoA/long-chain acyl-CoA carboxylase, biotin carboxylase, biotin carboxyl carrier protein: EHF36_05175.
UDP-glucose <=> D-Glucose 1-phosphate. UTP + D-Glucose 1-phosphate <=> Diphosphate + UDP-glucose (R00289, EC 2.7.7.9). Catalysed by UTP--glucose-1-phosphate uridylyltransferase: galU (EHF36_09360).
Prephytoene diphosphate <=> all-trans-Phytoene + Diphosphate (R07270, EC 2.5.1.32). Catalysed by 15-cis-phytoene synthase: hpnD.
Enzyme N6-(dihydrolipoyl)lysine + NAD+ <=> Enzyme N6-(lipoyl)lysine + NADH + H+ (R07618, EC 1.8.1.4). Catalysed by dihydrolipoyl dehydrogenase: lpdA, EHF36_08860.

## Other genes on the map
plsX (EHF36_13790): phosphate acyltransferase PlsX [K03621; EC 2.3.1.274]

## Modules complete in this genome
Valine/isoleucine biosynthesis, pyruvate => valine / 2-oxobutanoate => isoleucine (M00019)
Tryptophan biosynthesis, chorismate => tryptophan (M00023)
Phenylalanine biosynthesis, chorismate => phenylpyruvate => phenylalanine (M00024)
Histidine biosynthesis, PRPP => histidine (M00026)
Glyoxylate cycle (M00012)
Pantothenate biosynthesis, valine/L-aspartate => pantothenate (M00119)
Threonine biosynthesis, aspartate => homoserine => threonine (M00018)
Heme biosynthesis, plants and bacteria, glutamate => heme (M00121)
Leucine biosynthesis, 2-oxoisovalerate => 2-oxoisocaproate (M00432)
Siroheme biosynthesis, glutamyl-tRNA => siroheme (M00846)
dTDP-L-Rha biosynthesis, Glc-1P => dTDP-L-Rha (M00793)

## Related pathways
Glycolysis / Gluconeogenesis; Citrate cycle (TCA cycle); Pentose phosphate pathway; Ascorbate and aldarate metabolism; Ubiquinone and other terpenoid-quinone biosynthesis; Arginine biosynthesis; Purine metabolism; Alanine, aspartate and glutamate metabolism; Glycine, serine and threonine metabolism; Monobactam biosynthesis; Cysteine and methionine metabolism; Valine, leucine and isoleucine degradation; Valine, leucine and isoleucine biosynthesis; Lysine biosynthesis; Carbapenem biosynthesis; Histidine metabolism; Tryptophan metabolism; Phenylalanine, tyrosine and tryptophan biosynthesis; Novobiocin biosynthesis; Cyanoamino acid metabolism; Starch and sucrose metabolism; Streptomycin biosynthesis; Polyketide sugar unit biosynthesis; Acarbose and validamycin biosynthesis; Glycerophospholipid metabolism; alpha-Linolenic acid metabolism; Glyoxylate and dicarboxylate metabolism; Butanoate metabolism; Riboflavin metabolism; Pantothenate and CoA biosynthesis; Porphyrin metabolism; Terpenoid backbone biosynthesis; Carotenoid biosynthesis; Biosynthesis of various plant secondary metabolites
